Arginine and proline metabolism in Methylobacterium populi BJ001
Subsystem of AGORA 1.03 Methylobacterium populi BJ001, a genome-scale metabolic model of Methylobacterium populi BJ001. It holds 32 reactions and 55 genes.

reaction | equation | compartment | EC | gene rule | PMID
1P4H2CBXLAH: 1-Pyrroline-4-hydroxy-2-carboxylate aminohydrolase (decyclizing) | 1-Pyrroline-4-hydroxy-2-carboxylate + Water + proton <-> 2,5-Dioxopentanoate + Ammonium | cytosol | - | g.1485.peg.2580 | -
5DOAN: 5-deoxyadenosine nuclosidase | 5-Deoxyadenosine + Water -> 5-deoxyribose + Adenine | cytosol | - | - | -
ACOCT: N-acetylornithine carbamoyltransferase | N(2)-acetyl-L-ornithine + Carbamoyl phosphate -> N-Acetyl-L-citrulline + hydrogenphosphate | cytosol | - | 441620.7.peg.4577 | -
ACOTA: acetylornithine transaminase | N(2)-acetyl-L-ornithine + 2-Oxoglutarate <-> 2-acetamido-5-oxopentanoate + L-glutamate(1-) | cytosol | 2.6.1.11 | 441620.7.peg.4576 | -
GLU5K: glutamate 5-kinase | ATP + L-glutamate(1-) -> ADP + L-Glutamate 5-phosphate | cytosol | 2.7.2.11 | 441620.7.peg.3040 | -
G5SDr: Glutamate-5-semialdehyde dehydrogenase, reversible | L-Glutamate 5-phosphate + proton + Nicotinamide adenine dinucleotide phosphate - reduced <-> L-Glutamate 5-semialdehyde + Nicotinamide adenine dinucleotide phosphate + hydrogenphosphate | cytosol | - | 441620.7.peg.3041 | -
ORNTAC: ornithine transacetylase | N(2)-acetyl-L-ornithine + L-glutamate(1-) <-> N-acetyl-L-glutamate(2-) + Ornithine | cytosol | 2.3.1.35 | 441620.7.peg.4040 or 441620.7.peg.410 or 441620.7.peg.459 or 441620.7.peg.791 | -
ACGK: acetylglutamate kinase | N-acetyl-L-glutamate(2-) + ATP -> N-acetyl-L-gamma-glutamyl phosphate(3-) + ADP | cytosol | 2.7.2.8 | 441620.7.peg.2352 or 441620.7.peg.2354 | -
HYPSUCORNS: putative succinylornthine synthesis (hypothetical reaction) | Ornithine + Succinate -> Water + N2-Succinyl-L-ornithine | cytosol | - | - | -
SUCORNTC: N-succinyl-L-ornithine transcarbamylase | Carbamoyl phosphate + N2-Succinyl-L-ornithine -> hydrogenphosphate + N-succinyl-L-citrulline | cytosol | - | - | -
SUCCITRDSs: N-succinyl-L-citrulline desuccinylase (spontaneous) | Water + N-succinyl-L-citrulline -> L-citrulline + proton + Succinate | cytosol | - | - | -
ORNCD: ornithine cyclodeaminase | Ornithine -> Ammonium + L-proline | cytosol | 4.3.1.12 | 441620.7.peg.2978 | -
P5CRyr: L-ProlineNADP+ 5-oxidoreductase | Nicotinamide adenine dinucleotide phosphate + L-proline <-> 1-Pyrroline-5-carboxylate + 2 proton + Nicotinamide adenine dinucleotide phosphate - reduced | cytosol | - | 441620.7.peg.4058 | -
PRO1x: L-ProlineNAD+ 5-Oxidoreductase | Nicotinamide adenine dinucleotide + L-proline -> 1-Pyrroline-5-carboxylate + 2 proton + Nicotinamide adenine dinucleotide - reduced | cytosol | 1.5.1.2, 1.5.99.8 | g.1485.peg.3914 | -
PROD2: Proline Dehydrogenase | Flavin adenine dinucleotide oxidized + L-proline -> 1-Pyrroline-5-carboxylate + Flavin adenine dinucleotide reduced + proton | cytosol | 1.5.-.-, 1.5.99.8 | g.1485.peg.3197 | -
AGMT: agmatinase | agmatinium(2+) + Water -> Putrescine + Urea | cytosol | 3.5.3.11 | g.1485.peg.3287 | -
UREA: urease | Water + 2 proton + Urea -> carbon dioxide + 2 Ammonium | cytosol | 3.5.1.5 | ((g.1485.peg.2856 or g.1485.peg.4691 or g.1485.peg.312) and (g.1485.peg.4596 or g.1485.peg.349 or g.1485.peg.2689) and (g.1485.peg.4789 or g.1485.peg.349)) or ((g.1485.peg.2079 or g.1485.peg.80 or g.1485.peg.4933) and (g.1485.peg.386 or g.1485.peg.2122 or g.1485.peg.4714) and (g.1485.peg.4180 or g.1485.peg.522 or g.1485.peg.2073 or g.1485.peg.5155) and (g.1485.peg.4342 or g.1485.peg.223 or g.1485.peg.2595)) | -
ALPHNH: allophanate hydrolase | Allophanate + Water + 3 proton -> 2 carbon dioxide + 2 Ammonium | cytosol | 3.5.1.54 | g.1485.peg.3119 or (g.1485.peg.963 and g.1485.peg.593) | -
AMID: amidase | 4-Guanidinobutanamide + Water -> 4-Guanidinobutanoate + Ammonium | cytosol | 3.5.1.4 | g.1485.peg.2133 | -
AMID2: amidase | Water + 2-Phenylacetamide -> Ammonium + phenylacetate | cytosol | 3.5.1.11, 3.5.1.4 | g.1485.peg.2133 | -
AMID4: amidase | Acetamide + Water -> acetate + Ammonium | cytosol | 3.5.1.4 | g.1485.peg.2133 | -
AMID5: amidase | Acrylamide + Water -> acrylate + Ammonium | cytosol | 3.5.1.4 | g.1485.peg.2133 | -
EHGLAT: L-Erythro-4-Hydroxyglutamate:2-Oxoglutarate Aminotransferase | 2-Oxoglutarate + erythro-4-hydroxy-L-glutamate(1-) -> 4-hydroxy-2-oxoglutarate(2-) + L-glutamate(1-) | cytosol | 2.6.1.23 | g.1485.peg.1017 or g.1485.peg.5160 or g.1485.peg.3198 or g.1485.peg.1963 or g.1485.peg.5300 or g.1485.peg.4520 or g.1485.peg.1172 or g.1485.peg.1180 or g.1485.peg.2100 | -
DDPGA: 2-dehydro-3-deoxy-phosphogluconate aldolase | 4-hydroxy-2-oxoglutarate(2-) <-> glyoxylate + pyruvate | cytosol | 4.1.3.16, 4.1.3.42 | (g.1485.peg.1944 and g.1485.peg.1944) or g.1485.peg.1944 | -
GGGABADr: gamma-glutamyl-gamma aminobutyric acid dehydrogenase | gamma-glutamyl-gamma-butyraldehyde + Water + Nicotinamide adenine dinucleotide phosphate <-> gamma-glutamyl-gamma aminobutyric acid + 2 proton + Nicotinamide adenine dinucleotide phosphate - reduced | cytosol | 1.2.1.- | g.1485.peg.2685 | -
GGGABARr: Gamma-glutamyl-gamma aminobutyric acid dehydrogenase, NAD | gamma-glutamyl-gamma-butyraldehyde + Water + Nicotinamide adenine dinucleotide <-> gamma-glutamyl-gamma aminobutyric acid + 2 proton + Nicotinamide adenine dinucleotide - reduced | cytosol | - | g.1485.peg.2685 | -
MTAN: methylthioadenosine nucleosidase | 5-Methylthioadenosine + Water -> 5-Methylthio-D-ribose + Adenine | cytosol | 3.2.2.16, 3.2.2.9 | g.1485.peg.3679 and g.1485.peg.3679 | -
MTAP: 5-Methylthioadenosine Phosphorylase | 5-Methylthioadenosine + hydrogenphosphate -> 5-Methylthio-5-deoxy-D-ribose 1-phosphate + Adenine | cytosol | 2.4.2.28 | g.1485.peg.1718 | -
MTRI: 5-Methylthioribose-1-Phosphate Isomerase | 5-Methylthio-5-deoxy-D-ribose 1-phosphate <-> 5-Methylthio-5-deoxy-D-ribulose 1-phosphate | cytosol | 5.3.1.23 | g.1485.peg.5411 | -
PROD3: Proline dehydrogenase (trans-4-Hydroxy-L-proline) | trans-4-hydroxy-L-proline + Flavin adenine dinucleotide oxidized <-> L-1-Pyrroline-3-hydroxy-5-carboxylate + Flavin adenine dinucleotide reduced + proton | cytosol | - | g.1485.peg.3197 | -
SPMDAT1: Spermidine acetyltransferase | Acetyl-CoA + Spermidine -> N(1)-acetylspermidinium(2+) + Coenzyme A + proton | cytosol | 2.3.1.57 | g.1485.peg.2101 | -
SPMDAT2: Spermidine acetyltransferase (N8) | Acetyl-CoA + Spermidine -> Coenzyme A + proton + N(8)-acetylspermidinium(2+) | cytosol | 2.3.1.57, 2.6.1.29 | g.1485.peg.2101 | -